iBif452 (opencobra/cobratoolbox): Adenosine/exchange
Organism: an organism or community that the file does not name
1 reaction.

Boundary reactions, extracellular space, closed by default: Adenosine_C10H13N5O4.